Inositol phosphate metabolism - Pyrococcus sp. NA2
KEGG pathway pyn00562
Organism: Pyrococcus sp. NA2 (Prokaryotes > Archaea > Methanobacteriota > Pyrococcus)
Genes are placed on KEGG's reference pathway by orthology. The organism may not use every step.
Class: Metabolism > Carbohydrate metabolism

Reactions
- 1D-myo-Inositol 3-phosphate => myo-Inositol. 1D-myo-Inositol 3-phosphate + H2O <=> myo-Inositol + Orthophosphate (R01187, EC 3.1.3.25). Catalysed by myo-inositol-1(or 4)-monophosphatase: PNA2_0514.
- Inositol 1-phosphate => myo-Inositol. Inositol 1-phosphate + H2O <=> myo-Inositol + Orthophosphate (R01185, EC 3.1.3.25). Catalysed by myo-inositol-1(or 4)-monophosphatase: PNA2_0514.
- Glycerone phosphate => D-Glyceraldehyde 3-phosphate. D-Glyceraldehyde 3-phosphate <=> Glycerone phosphate (R01015, EC 5.3.1.1). Catalysed by triosephosphate isomerase (TIM): PNA2_0471.
- 1D-myo-Inositol 3-phosphate => CDP-1L-myo-inositol. CTP + 1D-myo-Inositol 3-phosphate <=> Diphosphate + CDP-1L-myo-inositol (R09669, EC 2.7.7.74). Catalysed by 1L-myo-inositol 1-phosphate cytidylyltransferase / CDP-L-myo-inositol myo-inositolphosphotransferase: PNA2_1704.
- CDP-1L-myo-inositol + 1D-myo-Inositol 3-phosphate => Bis(1L-myo-inositol)-3,1'-phosphate 1-phosphate. CDP-1L-myo-inositol + 1D-myo-Inositol 3-phosphate <=> CMP + Bis(1L-myo-inositol)-3,1'-phosphate 1-phosphate (R09670, EC 2.7.8.34). Catalysed by 1L-myo-inositol 1-phosphate cytidylyltransferase / CDP-L-myo-inositol myo-inositolphosphotransferase: PNA2_1704.
- myo-Inositol 4-phosphate => myo-Inositol. myo-Inositol 4-phosphate + H2O <=> myo-Inositol + Orthophosphate (R01186, EC 3.1.3.25). Catalysed by myo-inositol-1(or 4)-monophosphatase: PNA2_0514.
- D-Glucose 6-phosphate <=> 1D-myo-Inositol 3-phosphate (R07324, EC 5.5.1.4). Catalysed by myo-inositol-1-phosphate synthase: PNA2_0189.
